One subsystem of 1206743.4 (emmamglass/ProbioticsAndWomensHealth), a genome-scale metabolic model of Nocardia veterana NBRC 100344: 15 reactions and 42 genes.
The model file names no subsystems; reactions are grouped by the subsystem or pathway that their identifiers have in BiGG, VMH, KEGG or MetaCyc, so a group may be only a fragment of its pathway.
The model names genes by KEGG entries, such as dwd:DSCW_55620. These are probably homologs, not this organism's own genes.

reaction | equation | compartment | EC | gene rule | PMID
(3R)-3-Hydroxybutanoyl-CoA hydro-lyase | (R)-3-Hydroxybutanoyl-CoA <-> H2O + Crotonyl-CoA | cytosol | 4.2.1.55 | dwd:DSCW_55620 or roa:Pd630_LPD06943 or mtai:Mtai_v1c12860 | -
Ethylmalonyl-Coa:Nadp+ Oxidoreductase (Decarboxylating) | NADP + Ethylmalonyl-CoA <-> NADPH + CO2 + Crotonyl-CoA | cytosol | 1.3.1.85 | srj:SRO_7228 | -
Formyltetrahydrofolate Hydrolase | H2O + 10-Formyltetrahydrofolate <-> Formate + H+ + Tetrahydrofolate | cytosol | 3.5.1.10 | nno:NONO_c70730 | -
Nad+ Oxidoreductase | NAD + Formate -> NADH + CO2 | cytosol | 1.17.1.9, 1.2.1.2 | atu:Atu1548 or pmad:BAY61_29790 or aau:AAur_1023 or mrh:MycrhN_3750 or msm:MSMEG_3521 or mgi:Mflv_2249 | -
Aminomethyltransferase | Glycine + NAD + Tetrahydrofolate <-> NH3 + 5-10-Methylenetetrahydrofolate + NADH + CO2 | cytosol | 1.4.4.2, 1.8.1.4, 2.1.2.10 | dru:Desru_3401 or ntp:CRH09_11370 or mdx:BTO20_29355 or htr:EPV75_09235 or nno:NONO_c22820 or nno:NONO_c31900 or nde:NIDE1059 or nno:NONO_c31850 or nno:NONO_c71260 or gtn:GTNG_0925 or mtim:DIR46_25620 | -
(2S)-ethylmalonyl-CoA epimerase | Ethylmalonyl-CoA <-> (2R)-ethylmalonyl-CoA | cytosol | 5.1.99.1 | mmc:Mmcs_2857 or ean:Eab7_0513 or nno:NONO_c12700 or erz:ER308_05845 | -
ICL | D-threo-Isocitric acid <-> Succinate + Glyoxalate | cytosol | 4.1.3.1 | nno:NONO_c70960 | -
Glyoxylate Reductase (Nadp+) | NADP + Glycolate <-> Glyoxalate + NADPH + H+ | cytosol | 1.1.1.26, 1.1.1.79 | actn:L083_2737 or plap:EAO79_03370 | -
Oxalate Decarboxylase | Oxalate + H+ -> CO2 + Formate | cytosol | 4.1.1.2 | rpt:Rpal_1526 | -
D-Ribulose 1,5-bisphosphate carboxy-lyase (dimerizing) | O2 + D-Ribulose 1,5-bisphosphate -> 2-Phosphoglycolate + 2 H+ + 3-Phosphoglycerate | cytosol | 4.1.1.-, 4.1.1.39 | nno:NONO_c39820 or nno:NONO_c39830 | -
Phosphoglycolate Phosphatase, Glyoxysomal | H2O + 2-Phosphoglycolate -> Phosphate + Glycolate | cytosol | 3.1.3.18 | cter:A606_04300 or nno:NONO_c74960 | -
(S)-2-Hydroxy-Acid Oxidase | O2 + Glycolate -> H2O2 + Glyoxalate | cytosol | 1.1.3.15 | mik:FOE78_18880 or nno:NONO_c11670 or dms:E8L03_07505 or agv:OJF2_52760 | -
CAT | 2 H2O2 -> 2 H2O + O2 | cytosol | 1.11.1.21, 1.11.1.6 | nno:NONO_c03180 or nno:NONO_c26410 or rsa:RSal33209_0845 | -
tartrate dehydrogenase | Tartrate + NAD <-> Oxaloglycolate + NADH + H+ | cytosol | 1.1.1.93 | nno:NONO_c54820 | -
meso-Tartaric acid:NAD+ oxidoreductase | meso-Tartrate + NAD <-> NADH + H+ + Oxaloglycolate | cytosol | 1.1.1.93 | nno:NONO_c54820 | -

Subsystem: Glyoxylate and dicarboxylate metabolism